blankName (saracardoso/Metabolic_Models): Glycerolipid metabolism
Organism: Homo sapiens
74 reactions and 66 genes.

1. MAR00453, EC 1.1.1.1, 1.1.1.2, 1.1.1.21, 1.1.1.72
   glyceraldehyde + H+ + NADPH <-> glycerol + NADP+  (cytosol)
   Genes: AKR1B1 or AKR1A1 or ADH6 or ADH1A or ADH7 or ADH1B or ADH5 or AKR1B10 or ADH4 or ADH1C
   Evidence: PMID 11716357, 6753936, 6815419, 8916913, 9693960

2. MAR00456, EC 1.2.1.3
   glyceraldehyde + H2O + NAD+ -> glycerate + 2 H+ + NADH  (cytosol)
   Genes: ALDH3A2 or ALDH2 or ALDH1B1 or ALDH9A1 or ALDH7A1
   Evidence: PMID 12705826, 170276, 6189823, 6285247, 8155713 Closed in the default model.

3. MAR00458, EC 1.1.1.1, 1.1.1.2, 1.1.1.21, 1.1.1.72
   glycerol + NADP+ -> glyceraldehyde + H+ + NADPH  (mitochondria)
   Genes: AKR1B1 or AKR1A1 or ADH6 or ADH1A or ADH7 or ADH1B or ADH5 or AKR1B10 or ADH4 or ADH1C
   Evidence: PMID 11716357, 6753936, 6815419, 8916913, 9693960

4. MAR00459, EC 1.2.1.3
   glyceraldehyde + H2O + NAD+ -> glycerate + 2 H+ + NADH  (mitochondria)
   Genes: ALDH3A2 or ALDH2 or ALDH1B1 or ALDH9A1 or ALDH7A1
   Evidence: PMID 12705826, 170276, 6189823, 6285247, 8155713

5. MAR00486, EC 2.3.1.15
   lauroyl-CoA + sn-glycerol-3-phosphate -> 1-acylglycerol-3P-laur + CoA  (cytosol)
   Genes: GPAM or GPAT3 or GPAT4 or GPAT2
   Evidence: PMID 12573444, 17170135, 17389595 Closed in the default model.

6. MAR00487, EC 2.3.1.15
   sn-glycerol-3-phosphate + tridecanoyl-CoA -> 1-acylglycerol-3P-tridec + CoA  (cytosol)
   Genes: GPAM or GPAT3 or GPAT4 or GPAT2
   Evidence: PMID 12573444, 17170135, 17389595 Closed in the default model.

7. MAR00488, EC 2.3.1.15
   myristoyl-CoA + sn-glycerol-3-phosphate -> 1-acylglycerol-3P-myrist + CoA  (cytosol)
   Genes: GPAM or GPAT3 or GPAT4 or GPAT2
   Evidence: PMID 12573444, 17170135, 17389595 Closed in the default model.

8. MAR00489, EC 2.3.1.15
   (9E)-tetradecenoyl-CoA + sn-glycerol-3-phosphate -> 1-acylglycerol-3P-9-tetrade + CoA  (cytosol)
   Genes: GPAM or GPAT3 or GPAT4 or GPAT2
   Evidence: PMID 12573444, 17170135, 17389595 Closed in the default model.

9. MAR00490, EC 2.3.1.15
   (7Z)-tetradecenoyl-CoA + sn-glycerol-3-phosphate -> 1-acylglycerol-3P-7-tetrade + CoA  (cytosol)
   Genes: GPAM or GPAT3 or GPAT4 or GPAT2
   Evidence: PMID 12573444, 17170135, 17389595 Closed in the default model.

10. MAR00491, EC 2.3.1.15
   5-tetradecenoyl-CoA + sn-glycerol-3-phosphate -> 1-acylglycerol-3P-5-tetrade + CoA  (cytosol)
   Genes: GPAM or GPAT3 or GPAT4 or GPAT2
   Evidence: PMID 12573444, 17170135, 17389595 Closed in the default model.

11. MAR00492, EC 2.3.1.15
   pentadecanoyl-CoA + sn-glycerol-3-phosphate -> 1-acylglycerol-3P-pentade + CoA  (cytosol)
   Genes: GPAM or GPAT3 or GPAT4 or GPAT2
   Evidence: PMID 12573444, 17170135, 17389595 Closed in the default model.

12. MAR00493, EC 2.3.1.15
   palmitoyl-CoA + sn-glycerol-3-phosphate -> 1-acylglycerol-3P-palm + CoA  (cytosol)
   Genes: GPAM or GPAT3 or GPAT4 or GPAT2
   Evidence: PMID 12573444, 17170135, 17389595 Closed in the default model.

13. MAR00494, EC 2.3.1.15
   palmitoleoyl-CoA + sn-glycerol-3-phosphate -> 1-acylglycerol-3P-palmn + CoA  (cytosol)
   Genes: GPAM or GPAT3 or GPAT4 or GPAT2
   Evidence: PMID 12573444, 17170135, 17389595 Closed in the default model.

14. MAR00495, EC 2.3.1.15
   7-hexadecenoyl-CoA + sn-glycerol-3-phosphate -> 1-acylglycerol-3P-7-hexade + CoA  (cytosol)
   Genes: GPAM or GPAT3 or GPAT4 or GPAT2
   Evidence: PMID 12573444, 17170135, 17389595 Closed in the default model.

15. MAR00496, EC 2.3.1.15
   heptadecanoyl-CoA + sn-glycerol-3-phosphate -> 1-acylglycerol-3P-heptade + CoA  (cytosol)
   Genes: GPAM or GPAT3 or GPAT4 or GPAT2
   Evidence: PMID 12573444, 17170135, 17389595 Closed in the default model.

16. MAR00497, EC 2.3.1.15
   (10Z)-heptadecenoyl-CoA + sn-glycerol-3-phosphate -> 1-acylglycerol-3P-10-heptade + CoA  (cytosol)
   Genes: GPAM or GPAT3 or GPAT4 or GPAT2
   Evidence: PMID 12573444, 17170135, 17389595 Closed in the default model.

17. MAR00498, EC 2.3.1.15
   9-heptadecenoyl-CoA + sn-glycerol-3-phosphate -> 1-acylglycerol-3P-9-heptade + CoA  (cytosol)
   Genes: GPAM or GPAT3 or GPAT4 or GPAT2
   Evidence: PMID 12573444, 17170135, 17389595 Closed in the default model.

18. MAR00499, EC 2.3.1.15
   sn-glycerol-3-phosphate + stearoyl-CoA -> 1-acylglycerol-3P-stea + CoA  (cytosol)
   Genes: GPAM or GPAT3 or GPAT4 or GPAT2
   Evidence: PMID 12573444, 17170135, 17389595 Closed in the default model.

19. MAR00500, EC 2.3.1.15
   (13Z)-octadecenoyl-CoA + sn-glycerol-3-phosphate -> 1-acylglycerol-3P-13-octade + CoA  (cytosol)
   Genes: GPAM or GPAT3 or GPAT4 or GPAT2
   Evidence: PMID 12573444, 17170135, 17389595 Closed in the default model.

20. MAR00501, EC 2.3.1.15
   cis-vaccenoyl-CoA + sn-glycerol-3-phosphate -> 1-acylglycerol-3P-cis-vac + CoA  (cytosol)
   Genes: GPAM or GPAT3 or GPAT4 or GPAT2
   Evidence: PMID 12573444, 17170135, 17389595 Closed in the default model.

21. MAR00502, EC 2.3.1.15
   oleoyl-CoA + sn-glycerol-3-phosphate -> 1-acylglycerol-3P-ol + CoA  (cytosol)
   Genes: GPAM or GPAT3 or GPAT4 or GPAT2
   Evidence: PMID 12573444, 17170135, 17389595 Closed in the default model.

22. MAR00503, EC 2.3.1.15
   (9E)-octadecenoyl-CoA + sn-glycerol-3-phosphate -> 1-acylglycerol-3P-9-octade + CoA  (cytosol)
   Genes: GPAM or GPAT3 or GPAT4 or GPAT2
   Evidence: PMID 12573444, 17170135, 17389595 Closed in the default model.

23. MAR00504, EC 2.3.1.15
   (7Z)-octadecenoyl-CoA + sn-glycerol-3-phosphate -> 1-acylglycerol-3P-7-octade + CoA  (cytosol)
   Genes: GPAM or GPAT3 or GPAT4 or GPAT2
   Evidence: PMID 12573444, 17170135, 17389595 Closed in the default model.

24. MAR00505, EC 2.3.1.15
   (6Z,9Z)-octadecadienoyl-CoA + sn-glycerol-3-phosphate -> 1-acylglycerol-3P-6,9-octa + CoA  (cytosol)
   Genes: GPAM or GPAT3 or GPAT4 or GPAT2
   Evidence: PMID 12573444, 17170135, 17389595 Closed in the default model.

25. MAR00506, EC 2.3.1.15
   nonadecanoyl-CoA + sn-glycerol-3-phosphate -> 1-acylglycerol-3P-nanode + CoA  (cytosol)
   Genes: GPAM or GPAT3 or GPAT4 or GPAT2 Closed in the default model.

26. MAR00507, EC 2.3.1.15
   eicosanoyl-CoA + sn-glycerol-3-phosphate -> 1-acylglycerol-3P-eico + CoA  (cytosol)
   Genes: GPAM or GPAT3 or GPAT4 or GPAT2
   Evidence: PMID 12573444, 17170135, 17389595 Closed in the default model.

27. MAR00508, EC 2.3.1.15
   (13Z)-eicosenoyl-CoA + sn-glycerol-3-phosphate -> 1-acylglycerol-3P-13-eicose + CoA  (cytosol)
   Genes: GPAM or GPAT3 or GPAT4 or GPAT2
   Evidence: PMID 12573444, 17170135, 17389595 Closed in the default model.

28. MAR00509, EC 2.3.1.15
   (11Z)-eicosenoyl-CoA + sn-glycerol-3-phosphate -> 1-acylglycerol-3P-11-eico + CoA  (cytosol)
   Genes: GPAM or GPAT3 or GPAT4 or GPAT2
   Evidence: PMID 12573444, 17170135, 17389595 Closed in the default model.

29. MAR00510, EC 2.3.1.15
   9-eicosenoyl-CoA + sn-glycerol-3-phosphate -> 1-acylglycerol-3P-9-eicose + CoA  (cytosol)
   Genes: GPAM or GPAT3 or GPAT4 or GPAT2
   Evidence: PMID 12573444, 17170135, 17389595 Closed in the default model.

30. MAR00511, EC 2.3.1.15
   (8Z,11Z)-eicosadienoyl-CoA + sn-glycerol-3-phosphate -> 1-acylglycerol-3P-8,11-eico + CoA  (cytosol)
   Genes: GPAM or GPAT3 or GPAT4 or GPAT2
   Evidence: PMID 12573444, 17170135, 17389595 Closed in the default model.

31. MAR00512, EC 2.3.1.15
   (5Z,8Z,11Z)-eicosatrienoyl-CoA + sn-glycerol-3-phosphate -> 1-acylglycerol-3P-5,8,11-eico + CoA  (cytosol)
   Genes: GPAM or GPAT3 or GPAT4 or GPAT2
   Evidence: PMID 12573444, 17170135, 17389595 Closed in the default model.

32. MAR00513, EC 2.3.1.15
   heneicosanoyl-CoA + sn-glycerol-3-phosphate -> 1-acylglycerol-3P-heneico + CoA  (cytosol)
   Genes: GPAM or GPAT3 or GPAT4 or GPAT2 Closed in the default model.

33. MAR00514, EC 2.3.1.15
   docosanoyl-CoA + sn-glycerol-3-phosphate -> 1-acylglycerol-3P-docosa + CoA  (cytosol)
   Genes: GPAM or GPAT3 or GPAT4 or GPAT2
   Evidence: PMID 12573444, 17170135, 17389595 Closed in the default model.

34. MAR00515, EC 2.3.1.15
   (13Z)-docosenoyl-CoA + sn-glycerol-3-phosphate -> 1-acylglycerol-3P-13-docose + CoA  (cytosol)
   Genes: GPAM or GPAT3 or GPAT4 or GPAT2
   Evidence: PMID 12573444, 17170135, 17389595 Closed in the default model.

35. MAR00516, EC 2.3.1.15
   (11Z)-docosenoyl-CoA + sn-glycerol-3-phosphate -> 1-acylglycerol-3P-11-docose + CoA  (cytosol)
   Genes: GPAM or GPAT3 or GPAT4 or GPAT2
   Evidence: PMID 12573444, 17170135, 17389595 Closed in the default model.

36. MAR00517, EC 2.3.1.15
   sn-glycerol-3-phosphate + tricosanoyl-CoA -> 1-acylglycerol-3P-trico + CoA  (cytosol)
   Genes: GPAM or GPAT3 or GPAT4 or GPAT2
   Evidence: PMID 12573444, 17170135, 17389595 Closed in the default model.

37. MAR00518, EC 2.3.1.15
   sn-glycerol-3-phosphate + tetracosanoyl-CoA -> 1-acylglycerol-3P-tetraco + CoA  (cytosol)
   Genes: GPAM or GPAT3 or GPAT4 or GPAT2
   Evidence: PMID 12573444, 17170135, 17389595 Closed in the default model.

38. MAR00519, EC 2.3.1.15
   (15Z)-tetracosenoyl-CoA + sn-glycerol-3-phosphate -> 1-acylglycerol-3P-15-tetra + CoA  (cytosol)
   Genes: GPAM or GPAT3 or GPAT4 or GPAT2
   Evidence: PMID 12573444, 17170135, 17389595 Closed in the default model.

39. MAR00520, EC 2.3.1.15
   hexacosanoyl-CoA + sn-glycerol-3-phosphate -> 1-acylglycerol-3P-hexacosa + CoA  (cytosol)
   Genes: GPAM or GPAT3 or GPAT4 or GPAT2
   Evidence: PMID 12573444, 17170135, 17389595 Closed in the default model.

40. MAR00521, EC 2.3.1.15
   hexacosenoyl-CoA + sn-glycerol-3-phosphate -> 1-acylglycerol-3P-hexecose + CoA  (cytosol)
   Genes: GPAM or GPAT3 or GPAT4 or GPAT2
   Evidence: PMID 12573444, 17170135, 17389595 Closed in the default model.

41. MAR00522, EC 2.3.1.15
   linolenoyl-CoA + sn-glycerol-3-phosphate -> 1-acylglycerol-3P-linolen + CoA  (cytosol)
   Genes: GPAM or GPAT3 or GPAT4 or GPAT2
   Evidence: PMID 12573444, 17170135, 17389595 Closed in the default model.

42. MAR00523, EC 2.3.1.15
   (6Z,9Z,12Z,15Z)-octadecatetraenoyl-CoA + sn-glycerol-3-phosphate -> 1-acylglycerol-3P-6,9,12,15-octa + CoA  (cytosol)
   Genes: GPAM or GPAT3 or GPAT4 or GPAT2
   Evidence: PMID 12573444, 17170135, 17389595 Closed in the default model.

43. MAR00524, EC 2.3.1.15
   (8Z,11Z,14Z,17Z)-eicosatetraenoyl-CoA + sn-glycerol-3-phosphate -> 1-acylglycerol-3P-8,11,14,17-eico + CoA  (cytosol)
   Genes: GPAM or GPAT3 or GPAT4 or GPAT2
   Evidence: PMID 12573444, 17170135, 17389595 Closed in the default model.

44. MAR00525, EC 2.3.1.15
   (5Z,8Z,11Z,14Z,17Z)-eicosapentaenoyl-CoA + sn-glycerol-3-phosphate -> 1-acylglycerol-3P-5,8,11,14,17-eico + CoA  (cytosol)
   Genes: GPAM or GPAT3 or GPAT4 or GPAT2
   Evidence: PMID 12573444, 17170135, 17389595 Closed in the default model.

45. MAR00526, EC 2.3.1.15
   (7Z,10Z,13Z,16Z,19Z)-docosapentaenoyl-CoA + sn-glycerol-3-phosphate -> 1-acylglycerol-3P-7,10,13,16,19-docosa + CoA  (cytosol)
   Genes: GPAM or GPAT3 or GPAT4 or GPAT2
   Evidence: PMID 12573444, 17170135, 17389595 Closed in the default model.

46. MAR00527, EC 2.3.1.15
   (9Z,12Z,15Z,18Z,21Z)-tetracosapentaenoyl-CoA + sn-glycerol-3-phosphate -> 1-acylglycerol-3P-9,12,15,18,21-tetra + CoA  (cytosol)
   Genes: GPAM or GPAT3 or GPAT4 or GPAT2
   Evidence: PMID 12573444, 17170135, 17389595 Closed in the default model.

47. MAR00528, EC 2.3.1.15
   (6Z,9Z,12Z,15Z,18Z,21Z)-tetracosahexaenoyl-CoA + sn-glycerol-3-phosphate -> 1-acylglycerol-3P-6,9,12,15,18,21-tetra + CoA  (cytosol)
   Genes: GPAM or GPAT3 or GPAT4 or GPAT2
   Evidence: PMID 12573444, 17170135, 17389595 Closed in the default model.

48. MAR00529, EC 2.3.1.15
   (4Z,7Z,10Z,13Z,16Z,19Z)-docosahexaenoyl-CoA + sn-glycerol-3-phosphate -> 1-acylglycerol-3P-4,7,10,13,16,19-doco + CoA  (cytosol)
   Genes: GPAM or GPAT3 or GPAT4 or GPAT2
   Evidence: PMID 12573444, 17170135, 17389595 Closed in the default model.

49. MAR00530, EC 2.3.1.15
   (11Z,14Z,17Z)-eicosatrienoyl-CoA + sn-glycerol-3-phosphate -> 1-acylglycerol-3P-11,14,17-eico + CoA  (cytosol)
   Genes: GPAM or GPAT3 or GPAT4 or GPAT2
   Evidence: PMID 12573444, 17170135, 17389595 Closed in the default model.

50. MAR00531, EC 2.3.1.15
   13,16,19-docosatrienoyl-CoA + sn-glycerol-3-phosphate -> 1-acylglycerol-3P-13,16,19-doco + CoA  (cytosol)
   Genes: GPAM or GPAT3 or GPAT4 or GPAT2
   Evidence: PMID 12573444, 17170135, 17389595 Closed in the default model.

51. MAR00532, EC 2.3.1.15
   10,13,16,19-docosatetraenoyl-CoA + sn-glycerol-3-phosphate -> 1-acylglycerol-3P-10,13,16,19-doco + CoA  (cytosol)
   Genes: GPAM or GPAT3 or GPAT4 or GPAT2
   Evidence: PMID 12573444, 17170135, 17389595 Closed in the default model.

52. MAR00533, EC 2.3.1.15
   12,15,18,21-tetracosatetraenoyl-CoA + sn-glycerol-3-phosphate -> 1-acylglycerol-3P-12,15,18,21-tetra + CoA  (cytosol)
   Genes: GPAM or GPAT3 or GPAT4 or GPAT2
   Evidence: PMID 12573444, 17170135, 17389595 Closed in the default model.

53. MAR00534, EC 2.3.1.15
   linoleoyl-CoA + sn-glycerol-3-phosphate -> 1-acylglycerol-3P-lin + CoA  (cytosol)
   Genes: GPAM or GPAT3 or GPAT4 or GPAT2
   Evidence: PMID 12573444, 17170135, 17389595 Closed in the default model.

54. MAR00535, EC 2.3.1.15
   gamma-linolenoyl-CoA + sn-glycerol-3-phosphate -> 1-acylglycerol-3P-gamma-lin + CoA  (cytosol)
   Genes: GPAM or GPAT3 or GPAT4 or GPAT2
   Evidence: PMID 12573444, 17170135, 17389595 Closed in the default model.

55. MAR00536, EC 2.3.1.15
   dihomo-gamma-linolenoyl-CoA + sn-glycerol-3-phosphate -> 1-acylglycerol-3P-dihomo-gamma + CoA  (cytosol)
   Genes: GPAM or GPAT3 or GPAT4 or GPAT2
   Evidence: PMID 12573444, 17170135, 17389595 Closed in the default model.

56. MAR00537, EC 2.3.1.15
   arachidonyl-CoA + sn-glycerol-3-phosphate -> 1-acylglycerol-3P-arach + CoA  (cytosol)
   Genes: GPAM or GPAT3 or GPAT4 or GPAT2
   Evidence: PMID 12573444, 17170135, 17389595 Closed in the default model.

57. MAR00538, EC 2.3.1.15
   (7Z,10Z,13Z,16Z)-docosatetraenoyl-CoA + sn-glycerol-3-phosphate -> 1-acylglycerol-3P-7,10,13,16-docosa + CoA  (cytosol)
   Genes: GPAM or GPAT3 or GPAT4 or GPAT2
   Evidence: PMID 12573444, 17170135, 17389595 Closed in the default model.

58. MAR00539, EC 2.3.1.15
   (9Z,12Z,15Z,18Z)-tetracosatetraenoyl-CoA + sn-glycerol-3-phosphate -> 1-acylglycerol-3P-9,12,15,18-tetraco + CoA  (cytosol)
   Genes: GPAM or GPAT3 or GPAT4 or GPAT2
   Evidence: PMID 12573444, 17170135, 17389595 Closed in the default model.

59. MAR00540, EC 2.3.1.15
   (6Z,9Z,12Z,15Z,18Z)-tetracosapentaenoyl-CoA + sn-glycerol-3-phosphate -> 1-acylglycerol-3P-6,9,12,15,18-tetraco + CoA  (cytosol)
   Genes: GPAM or GPAT3 or GPAT4 or GPAT2
   Evidence: PMID 12573444, 17170135, 17389595 Closed in the default model.

60. MAR00541, EC 2.3.1.15
   (4Z,7Z,10Z,13Z,16Z)-docosapentaenoyl-CoA + sn-glycerol-3-phosphate -> 1-acylglycerol-3P-4,7,10,13,16-docosa + CoA  (cytosol)
   Genes: GPAM or GPAT3 or GPAT4 or GPAT2
   Evidence: PMID 12573444, 17170135, 17389595 Closed in the default model.

61. MAR00542, EC 2.3.1.15
   (11Z,14Z)-eicosadienoyl-CoA + sn-glycerol-3-phosphate -> 1-acylglycerol-3P-11,14-eicosa + CoA  (cytosol)
   Genes: GPAM or GPAT3 or GPAT4 or GPAT2
   Evidence: PMID 12573444, 17170135, 17389595 Closed in the default model.

62. MAR00543, EC 2.3.1.15
   (13Z,16Z)-docosadienoyl-CoA + sn-glycerol-3-phosphate -> 1-acylglycerol-3P-13,16-docosa + CoA  (cytosol)
   Genes: GPAM or GPAT3 or GPAT4 or GPAT2
   Evidence: PMID 12573444, 17170135, 17389595 Closed in the default model.

63. MAR00544, EC 2.3.1.15
   10,13,16-docosatrienoyl-CoA + sn-glycerol-3-phosphate -> 1-acylglycerol-3P-10,13,16-docosa + CoA  (cytosol)
   Genes: GPAM or GPAT3 or GPAT4 or GPAT2
   Evidence: PMID 12573444, 17170135, 17389595 Closed in the default model.

64. MAR00673, EC 2.7.1.94
   1-acylglycerol-LD-TG1 pool + ATP -> ADP + H+ + 1-acylglycerol-3P pool  (cytosol)
   Genes: AGK

65. MAR00588, EC 2.3.1.51
   1-acylglycerol-3P pool + acyl-CoA pool -> CoA + phosphatidate-LD-TAG pool  (cytosol)
   Genes: ABHD5 or AGPAT4 or MBOAT2 or AGPAT5 or AGPAT3 or AGPAT2 or MBOAT1 or LCLAT1 or AGPAT1
   Evidence: PMID 16620771 Closed in the default model.

66. MAR00596, EC 3.1.3.4
   H2O + phosphatidate-LD-TAG pool -> 1,2-diacylglycerol-LD-TAG pool + Pi  (cytosol)
   Genes: PLPP1 or LPIN2 or PLPPR2 or PLPPR4 or PLPPR3 or LPIN3 or LPIN1 or PLPP2 or PLPP5 or PLPP3 or PLPP4
   Evidence: PMID 15258914, 8403799 Closed in the default model.

67. MAR00674, EC 2.7.1.94
   1-acylglycerol-LD-PC pool + ATP -> ADP + H+ + 1-acylglycerol-3P pool  (cytosol)
   Genes: AGK

68. MAR00675, EC 2.7.1.94
   1-acylglycerol-LD-PE pool + ATP -> ADP + H+ + 1-acylglycerol-3P pool  (cytosol)
   Genes: AGK

69. MAR00676, EC 2.7.1.94
   1-acylglycerol-LD-PS pool + ATP -> ADP + H+ + 1-acylglycerol-3P pool  (cytosol)
   Genes: AGK

70. MAR00677, EC 2.7.1.94
   1-acylglycerol-LD-PI pool + ATP -> ADP + H+ + 1-acylglycerol-3P pool  (cytosol)
   Genes: AGK

71. MAR00678, EC 2.7.1.94
   1-acylglycerol-LD-SM pool + ATP -> ADP + H+ + 1-acylglycerol-3P pool  (cytosol)
   Genes: AGK

72. MAR04296, EC 4.2.3.2
   ethanolamine-phosphate + H2O -> acetaldehyde + H+ + NH3 + Pi  (cytosol)
   Genes: ETNPPL
   Evidence: PMID 5498429 Closed in the default model.

73. MAR04390, EC 3.1.3.1
   DHAP + H2O -> glycerone + Pi  (extracellular)
   Genes: ALPL or ALPP or ALPG or ALPI
   Evidence: PMID 1730777, 3042787 Closed in the default model.

74. MAR05254, EC 3.1.1.4
   H2O + PC-LD pool -> 2-lysolecithin pool + H+ + fatty acid pool  (lysosome)
   Genes: PLA2G10 or PLA2G3 or PLA2G4C or PLA2G4A or PLA2G2D or PLA2G12A or PLA2G5 or PLA2G12B or PLA2G2F or PLA2G4D or PLB1 or PLA2G4F or JMJD7-PLA2G4B or PLA2G1B or PLAAT3 or PLA2G6 or PLA2G2C or PLA2G4E or PLA2G2A or PLA2G2E or PLA2G4B
   Evidence: PMID 11275266, 14744027, 7356635 Closed in the default model.

Genes: AKR1B1, AKR1A1, ADH6, ADH1A, ADH7, ADH1B, ADH5, AKR1B10, ADH4, ADH1C, ALDH3A2, ALDH2, ALDH1B1, ALDH9A1, ALDH7A1, GPAM, GPAT3, GPAT4, GPAT2, ABHD5, AGPAT4, MBOAT2, AGPAT5, AGPAT3, AGPAT2, MBOAT1, LCLAT1, AGPAT1, PLPP1, LPIN2, PLPPR2, PLPPR4, PLPPR3, LPIN3, LPIN1, PLPP2, PLPP5, PLPP3, PLPP4, AGK, ETNPPL, ALPL, ALPP, ALPG, ALPI, PLA2G10, PLA2G3, PLA2G4C, PLA2G4A, PLA2G2D, PLA2G12A, PLA2G5, PLA2G12B, PLA2G2F, PLA2G4D, PLB1, PLA2G4F, JMJD7-PLA2G4B, PLA2G1B, PLAAT3, PLA2G6, PLA2G2C, PLA2G4E, PLA2G2A, PLA2G2E, PLA2G4B